Transport [c, e] in an organism or community that the file does not name (part 2 of 2)
Subsystem of tarmodel (hongzhonglu/AlphaGEM), a genome-scale metabolic model of an organism or community that the file does not name. It holds 246 reactions and 128 genes.

- xanthosine [extracellular space] → xanthosine [cytosol]. xanthosine transport, no gene assigned. MetaNetX MNXR105247.
- xylitol [extracellular space] ⇌ xylitol [cytosol]. xylitol transport, encoded by unknown gene. MetaNetX MNXR105264.
- 14-demethyllanosterol [extracellular space] ⇌ 14-demethyllanosterol [cytosol]. 14-demethyllanosterol transport, no gene assigned. MetaNetX MNXR137169.
- ergosta-5,7,22,24(28)-tetraen-3beta-ol [extracellular space] ⇌ ergosta-5,7,22,24(28)-tetraen-3beta-ol [cytosol]. ergosta-5,7,22,24(28)-tetraen-3beta-ol transport, no gene assigned. MetaNetX MNXR97951.
- octanoate [extracellular space] ⇌ octanoate [cytosol]. octanoate (n-C8:0) transport, no gene assigned. MetaNetX MNXR99126.
- decanoate [extracellular space] ⇌ decanoate [cytosol]. decanoate (n-C10:0) transport, no gene assigned. MetaNetX MNXR135772.
- laurate [extracellular space] ⇌ laurate [cytosol]. laurate (n-C12:0) transport, encoded by Q59NN4. MetaNetX MNXR135773.
- oleate [extracellular space] ⇌ oleate [cytosol]. octadecenoate (n-C18:1) transport, encoded by Q59NN4. MetaNetX MNXR99110.
- ATP [cytosol] + H2O [cytosol] + sodium [cytosol] → ADP [cytosol] + H+ [cytosol] + phosphate [cytosol] + sodium [extracellular space]. Sodium transport ATPase 5 (EC 3.6.3.7), encoded by Q5ABA1 or Q5A5B0. added after new annotation (PR #142)
- ATP [cytosol] + H2O [cytosol] + sterols [extracellular space] ⇌ ADP [cytosol] + H+ [cytosol] + phosphate [cytosol] + sterols [cytosol]. Broad-range acid phosphatase DET1 (EC 3.1.3.-) (Decreased ergosterol transport protein 1), encoded by A0A1D8PKR9 or A0A1D8PCM6. added after new annotation (PR #142)
- glycerol 2-phosphate(2-) [extracellular space] ⇌ glycerol 2-phosphate(2-) [cytosol]. glycerol 2-phosphate(2-) transport, no gene assigned. MetaNetX MNXR100319. added after the Biolog update (PR #149); bigg:GLYC2Ptex;glycerol 2-phosphate(2-)_P Source | MetaNetX ID curated (PR #220)
- H+ [extracellular space] + O-phospho-L-threonine [extracellular space] ⇌ H+ [cytosol] + O-phospho-L-threonine [cytosol]. L-Threonine phosphate transport in via proton symport, no gene assigned. MetaNetX MNXR136678. added after the Biolog update (PR #149); seed:rxn11407;O-phospho-L-threonine_P Source
- H+ [extracellular space] + guanosine 2'-monophosphate [extracellular space] ⇌ H+ [cytosol] + guanosine 2'-monophosphate [cytosol]. Guanosine transport via proton symport, no gene assigned. added after the Biolog update (PR #149); guanosine 2'-monophosphate_P Source
- H+ [extracellular space] + 3'-GMP [extracellular space] ⇌ H+ [cytosol] + 3'-GMP [cytosol]. Guanosine transport via proton symport(for 3'-GMP), no gene assigned. added after the Biolog update (PR #149); 3'-GMP_P Source
- H+ [extracellular space] + 2-phosphoglycolate [extracellular space] ⇌ H+ [cytosol] + 2-phosphoglycolate [cytosol]. 2-Phosphoglycolate transport in/out via proton symport, no gene assigned. MetaNetX MNXR94822. added after the Biolog update (PR #149); seed:rxn05473;2-phosphoglycolate_P Source
- cysteamine S-phosphate [extracellular space] ⇌ cysteamine S-phosphate [cytosol]. cysteamine S-phosphate transport via proton symport, no gene assigned. added after the Biolog update (PR #149); cysteamine S-phosphate_P Source
- H+ [extracellular space] + 2-aminobutanoate [extracellular space] ⇌ H+ [cytosol] + 2-aminobutanoate [cytosol]. 2-aminobutyrate transport, no gene assigned. added after the Biolog update (PR #149); 2-aminobutanoate_N Source
- H+ [extracellular space] + uridine 2'-phosphate [extracellular space] ⇌ H+ [cytosol] + uridine 2'-phosphate [cytosol]. Uridine 2'-phosphate transport in via proton symport, no gene assigned. MetaNetX MNXR136675. added after the Biolog update (PR #149); seed:rxn11403;uridine 2'-phosphate_P Source
- H+ [extracellular space] + 3'-UMP [extracellular space] ⇌ H+ [cytosol] + 3'-UMP [cytosol]. 3'-UMP transport in via proton symport, no gene assigned. MetaNetX MNXR94982. added after the Biolog update (PR #149); seed:rxn05480;3'-UMP_P Source
- H+ [extracellular space] + Gly-Met [extracellular space] ⇌ H+ [cytosol] + Gly-Met [cytosol]. Gly-Met transport via proton symport, encoded by Q59SR3 or Q5AEF9 or Q5AKV4 or Q5ANP1 or A0A1D8PGN2 or Q5A9E8 or A0A1D8PCW2 or A0A1D8PQL0 or Q59WF2 or A0A1D8PU21 or A0A1D8PN89 or A0A1D8PQL0 or A0A1D8PCL5 or Q5A7S4 or Q5AP58 or A0A1D8PSH1 or Q5AP58 or Q5A6K2 or A0A1D8PU21 or Q5AGW0 or A0A1D8PGN2 or Q59RG0 or A0A1D8PUA5 or Q59RG0 or A0A1D8PUA5 or Q59ST2 or Q5A7L9 or A0A1D8PS27. MetaNetX MNXR137072. added after the Biolog update (PR #149); seed:rxn12552;Gly-Met_N Source
- H+ [extracellular space] + N-phosphocreatine [extracellular space] ⇌ H+ [cytosol] + N-phosphocreatine [cytosol]. N-phosphocreatine transport, no gene assigned. added after the Biolog update (PR #149); N-phosphocreatine_P Source
- H+ [extracellular space] + creatinine [extracellular space] ⇌ H+ [cytosol] + creatinine [cytosol]. creatinine transport, no gene assigned. added after the Biolog update (PR #149); N-phosphocreatine_P Source
- H+ [extracellular space] + N(omega)-phospho-L-arginine [extracellular space] ⇌ H+ [cytosol] + N(omega)-phospho-L-arginine [cytosol]. L-arginine phosphate transport in/out via proton symport, no gene assigned. MetaNetX MNXR95947. added after the Biolog update (PR #149); seed:rxn05502;N(omega)-phospho-L-arginine_P Source
- H+ [extracellular space] + triphosphate [extracellular space] ⇌ H+ [cytosol] + triphosphate [cytosol]. Tripolyphosphate transport in via proton symport, no gene assigned. MetaNetX MNXR135003. added after the Biolog update (PR #149); seed:rxn05717;triphosphate_P Source
- H+ [extracellular space] + cytidine 2'-phosphate [extracellular space] ⇌ H+ [cytosol] + cytidine 2'-phosphate [cytosol]. Cytidine- 2'- Monophosphate transport in via proton symport, no gene assigned. MetaNetX MNXR135010. added after the Biolog update (PR #149); seed:rxn05724;cytidine 2'-phosphate_P Source
- H+ [extracellular space] + 2',3'-cyclic UMP [extracellular space] ⇌ H+ [cytosol] + 2',3'-cyclic UMP [cytosol]. 2',3'-Cyclic UMP transport in via proton symport, no gene assigned. MetaNetX MNXR136674. added after the Biolog update (PR #149); seed:rxn11402;2',3'-cyclic UMP_P Source
- H+ [extracellular space] + 3-sulfino-L-alanine [extracellular space] ⇌ H+ [cytosol] + 3-sulfino-L-alanine [cytosol]. 3-Sulfino-L-alanine transport via proton antiport, no gene assigned. MetaNetX MNXR137086. added after the Biolog update (PR #149); seed:rxn12567;3-sulfino-L-alanine_S Source
- 3'-AMP [extracellular space] ⇌ 3'-AMP [cytosol]. 3AMP transport via diffusion (extracellular to periplasm), no gene assigned. MetaNetX MNXR94857. added after the Biolog update (PR #149); seed:rxn07973;3'-AMP_P Source
- H+ [extracellular space] + 6-O-alpha-D-glucopyranosyl-D-fructofuranose [extracellular space] ⇌ H+ [cytosol] + 6-O-alpha-D-glucopyranosyl-D-fructofuranose [cytosol]. Palatinose transport in via proton symport, no gene assigned. MetaNetX MNXR102339. added after the Biolog update (PR #149); seed:rxn05629;6-O-alpha-D-glucopyranosyl-D-fructofuranose_C Source
- H+ [extracellular space] + N-acetyl-L-cysteine [extracellular space] ⇌ H+ [cytosol] + N-acetyl-L-cysteine [cytosol]. Acetylcysteine transport via proton symport, no gene assigned. MetaNetX MNXR137052. added after the Biolog update (PR #149); seed:rxn12528;N-acetyl-L-cysteine_S Source
- tetrathionate [extracellular space] ⇌ tetrathionate [cytosol]. etrathionate transport via diffusion, no gene assigned. MetaNetX MNXR104796. added after the Biolog update (PR #149); bigg:TETtex;tetrathionate_S Source
- H+ [extracellular space] + 5-dehydro-D-gluconate [extracellular space] ⇌ H+ [cytosol] + 5-dehydro-D-gluconate [cytosol]. 5-Dehydro-D-gluconate transport via proton symport, no gene assigned. MetaNetX MNXR95066. added after the Biolog update (PR #149); rhea:28819;5-dehydro-D-gluconate_C Source
- H+ [extracellular space] + Ala-Asp [extracellular space] ⇌ H+ [cytosol] + Ala-Asp [cytosol]. ala-L-asp-L transport via proton symport, encoded by Q59SR3 or Q5AEF9 or Q5AKV4 or Q5ANP1 or A0A1D8PGN2 or Q5A9E8 or A0A1D8PCW2 or A0A1D8PQL0 or Q59WF2 or A0A1D8PU21 or A0A1D8PN89 or A0A1D8PQL0 or A0A1D8PCL5 or Q5A7S4 or Q5AP58 or A0A1D8PSH1 or Q5AP58 or Q5A6K2 or A0A1D8PU21 or Q5AGW0 or A0A1D8PGN2 or Q59RG0 or A0A1D8PUA5 or Q59RG0 or A0A1D8PUA5 or Q59ST2 or Q5A7L9 or A0A1D8PS27. MetaNetX MNXR137135. added after the Biolog update (PR #149); seed:rxn12628;Ala-Asp_N Source
- H+ [extracellular space] + 2',3'-cyclic CMP [extracellular space] ⇌ H+ [cytosol] + 2',3'-cyclic CMP [cytosol]. 2',3'-Cyclic CMP transport in via proton symport, no gene assigned. MetaNetX MNXR136673. added after the Biolog update (PR #149); seed:rxn11401;2',3'-cyclic CMP_P Source
- methanol [cytosol] → methanol [extracellular space]. Methanol diffusion, no gene assigned. MetaNetX MNXR101464. added after the Biolog update (PR #149); rhea:34871;methyl alpha-D-glucopyranoside_C Source
- H+ [extracellular space] + methyl alpha-D-glucopyranoside [extracellular space] ⇌ H+ [cytosol] + methyl alpha-D-glucopyranoside [cytosol]. alpha-Methyl-D-glucoside transport via proton symport, no gene assigned. MetaNetX MNXR144815. added after the Biolog update (PR #149); seed:rxn12524;methyl alpha-D-glucopyranoside_C Source | MetaNetX ID curated (PR #220)
- D-tagatose [extracellular space] ⇌ D-tagatose [cytosol]. D-tagatose uptake via diffusion, encoded by A0A1D8PG82 or A0A1D8PL74 or A0A1D8PTF7 or A0A1D8PTJ9 or Q5AD47 or Q5A9E8 or A0A1D8PQL0 or A0A1D8PU21 or A0A1D8PCL5 or Q5A7L9 or Q5AGW0 or Q5A7S4 or Q59WF2 or A0A1D8PGN2 or A0A1D8PCW2 or A0A1D8PG81 or Q5AP58 or A0A1D8PSH1 or Q5AP58 or A0A1D8PSH1 or Q5AP58 or Q5A6K2 or A0A1D8PGN2 or Q59RG0 or A0A1D8PUA5. MetaNetX MNXR104707. added after the Biolog update (PR #149); D-tagatose_C Source
- H+ [extracellular space] + Ala-Gln [extracellular space] ⇌ H+ [cytosol] + Ala-Gln [cytosol]. Ala-Gln transport via proton symport, encoded by Q59SR3 or Q5AEF9 or Q5AKV4 or Q5ANP1 or A0A1D8PGN2 or Q5A9E8 or A0A1D8PCW2 or A0A1D8PQL0 or Q59WF2 or A0A1D8PU21 or A0A1D8PN89 or A0A1D8PQL0 or A0A1D8PCL5 or Q5A7S4 or Q5AP58 or A0A1D8PSH1 or Q5AP58 or Q5A6K2 or A0A1D8PU21 or Q5AGW0 or A0A1D8PGN2 or Q59RG0 or A0A1D8PUA5 or Q59RG0 or A0A1D8PUA5 or Q59ST2 or Q5A7L9 or A0A1D8PS27. MetaNetX MNXR137087. added after the Biolog update (PR #149); seed:rxn12568;Ala-Gln_N Source
- H+ [extracellular space] + Ala-Thr [extracellular space] ⇌ H+ [cytosol] + Ala-Thr [cytosol]. Ala-Thr transport via proton symport (extracellular to cytosol), encoded by Q59SR3 or Q5AEF9 or Q5AKV4 or Q5ANP1 or A0A1D8PGN2 or Q5A9E8 or A0A1D8PCW2 or A0A1D8PQL0 or Q59WF2 or A0A1D8PU21 or A0A1D8PN89 or A0A1D8PQL0 or A0A1D8PCL5 or Q5A7S4 or Q5AP58 or A0A1D8PSH1 or Q5AP58 or Q5A6K2 or A0A1D8PU21 or Q5AGW0 or A0A1D8PGN2 or Q59RG0 or A0A1D8PUA5 or Q59RG0 or A0A1D8PUA5 or Q59ST2 or Q5A7L9 or A0A1D8PS27. added after the Biolog update (PR #149); Ala-Thr_N Source
- H+ [extracellular space] + Gly-Asn [extracellular space] ⇌ H+ [cytosol] + Gly-Asn [cytosol]. Gly-Asn transport via proton symport (extracellular to cytosol), encoded by Q59SR3 or Q5AEF9 or Q5AKV4 or Q5ANP1 or A0A1D8PGN2 or Q5A9E8 or A0A1D8PCW2 or A0A1D8PQL0 or Q59WF2 or A0A1D8PU21 or A0A1D8PN89 or A0A1D8PQL0 or A0A1D8PCL5 or Q5A7S4 or Q5AP58 or A0A1D8PSH1 or Q5AP58 or Q5A6K2 or A0A1D8PU21 or Q5AGW0 or A0A1D8PGN2 or Q59RG0 or A0A1D8PUA5 or Q59RG0 or A0A1D8PUA5 or Q59ST2 or Q5A7L9 or A0A1D8PS27. added after the Biolog update (PR #149); Gly-Asn_N Source
- glycerol 1-phosphate [extracellular space] ⇌ glycerol 1-phosphate [cytosol]. glycerol 1-phosphate transport, no gene assigned. added after the Biolog update (PR #149); glycerol 1-phosphate_P Source
- H+ [extracellular space] + O-phosphonatooxy-D-serine(2-) [extracellular space] ⇌ H+ [cytosol] + O-phosphonatooxy-D-serine(2-) [cytosol]. D-O-Phosphoserine transport in/out via proton symport, no gene assigned. MetaNetX MNXR103244. added after the Biolog update (PR #149); seed:rxn05639;O-phosphonatooxy-D-serine(2-)_P Source
- H+ [extracellular space] + Ala-Glu [extracellular space] ⇌ H+ [cytosol] + Ala-Glu [cytosol]. L-alanyl-L-glutamate transport in via proton symport, encoded by Q59SR3 or Q5AEF9 or Q5AKV4 or Q5ANP1 or A0A1D8PGN2 or Q5A9E8 or A0A1D8PCW2 or A0A1D8PQL0 or Q59WF2 or A0A1D8PU21 or A0A1D8PN89 or A0A1D8PQL0 or A0A1D8PCL5 or Q5A7S4 or Q5AP58 or A0A1D8PSH1 or Q5AP58 or Q5A6K2 or A0A1D8PU21 or Q5AGW0 or A0A1D8PGN2 or Q59RG0 or A0A1D8PUA5 or Q59RG0 or A0A1D8PUA5 or Q59ST2 or Q5A7L9 or A0A1D8PS27. MetaNetX MNXR101006. added after the Biolog update (PR #149); rhea:35131;Ala-Glu_N Source
- H+ [extracellular space] + L-cysteate [extracellular space] ⇌ H+ [cytosol] + L-cysteate [cytosol]. L-Cysteate transport via proton symport, no gene assigned. MetaNetX MNXR124424. added after the Biolog update (PR #149); seed:rxn12602;L-cysteate_S Source
- H+ [extracellular space] + 2-hydroxyethane-1-sulfonate [extracellular space] ⇌ H+ [cytosol] + 2-hydroxyethane-1-sulfonate [cytosol]. 2-Hydroxyethanesulfonate transport via proton symport, no gene assigned. MetaNetX MNXR137058. added after the Biolog update (PR #149); seed:rxn12535;2-hydroxyethane-1-sulfonate_S Source
- H+ [extracellular space] + 3-oxalomalate(3-) [extracellular space] ⇌ H+ [cytosol] + 3-oxalomalate(3-) [cytosol]. 3-Oxalomalate transport via proton symport, no gene assigned. MetaNetX MNXR137067. added after the Biolog update (PR #149); seed:rxn12545;3-oxalomalate(3-)_C Source
- H+ [extracellular space] + Gly-Gln [extracellular space] ⇌ H+ [cytosol] + Gly-Gln [cytosol]. Gly-Gln transport via proton symport, encoded by Q59SR3 or Q5AEF9 or Q5AKV4 or Q5ANP1 or A0A1D8PGN2 or Q5A9E8 or A0A1D8PCW2 or A0A1D8PQL0 or Q59WF2 or A0A1D8PU21 or A0A1D8PN89 or A0A1D8PQL0 or A0A1D8PCL5 or Q5A7S4 or Q5AP58 or A0A1D8PSH1 or Q5AP58 or Q5A6K2 or A0A1D8PU21 or Q5AGW0 or A0A1D8PGN2 or Q59RG0 or A0A1D8PUA5 or Q59RG0 or A0A1D8PUA5 or Q59ST2 or Q5A7L9 or A0A1D8PS27. MetaNetX MNXR137074. added after the Biolog update (PR #149); seed:rxn12555;Gly-Gln_N Source
- H+ [extracellular space] + N(alpha)-acetyl-L-methionine [extracellular space] ⇌ H+ [cytosol] + N(alpha)-acetyl-L-methionine [cytosol]. N-Acetylmethionine transport via proton symport, no gene assigned. MetaNetX MNXR137089. added after the Biolog update (PR #149); seed:rxn12570;N(alpha)-acetyl-L-methionine_S Source
- H+ [extracellular space] + O(4)-phospho-L-tyrosine [extracellular space] ⇌ H+ [cytosol] + O(4)-phospho-L-tyrosine [cytosol]. Phosphotyrosine transport via proton symport, no gene assigned. MetaNetX MNXR137095. added after the Biolog update (PR #149); seed:rxn12580;O(4)-phospho-L-tyrosine_P Source
- H+ [extracellular space] + Ala-His [extracellular space] ⇌ H+ [cytosol] + Ala-His [cytosol]. Ala-His transport via proton symport, encoded by Q59SR3 or Q5AEF9 or Q5AKV4 or Q5ANP1 or A0A1D8PGN2 or Q5A9E8 or A0A1D8PCW2 or A0A1D8PQL0 or Q59WF2 or A0A1D8PU21 or A0A1D8PN89 or A0A1D8PQL0 or A0A1D8PCL5 or Q5A7S4 or Q5AP58 or A0A1D8PSH1 or Q5AP58 or Q5A6K2 or A0A1D8PU21 or Q5AGW0 or A0A1D8PGN2 or Q59RG0 or A0A1D8PUA5 or Q59RG0 or A0A1D8PUA5 or Q59ST2 or Q5A7L9 or A0A1D8PS27. MetaNetX MNXR137107. added after the Biolog update (PR #149); seed:rxn12594;Ala-His_N Source
- thymidine 3'-monophosphate [extracellular space] ⇌ thymidine 3'-monophosphate [cytosol]. thymidine 3-monophosphate transport, no gene assigned. added after the Biolog update (PR #149); thymidine 3'-monophosphate_P Source
- thymidine 5'-monophosphate [extracellular space] ⇌ thymidine 5'-monophosphate [cytosol]. thymidine 5-monophosphate transport, no gene assigned. added after the Biolog update (PR #149); thymidine 5'-monophosphate_P Source
- H+ [extracellular space] + Gly-Glu [extracellular space] ⇌ H+ [cytosol] + Gly-Glu [cytosol]. Gly-Glu transport via proton symport (extracellular to cytosol), encoded by Q59SR3 or Q5AEF9 or Q5AKV4 or Q5ANP1 or A0A1D8PGN2 or Q5A9E8 or A0A1D8PCW2 or A0A1D8PQL0 or Q59WF2 or A0A1D8PU21 or A0A1D8PN89 or A0A1D8PQL0 or A0A1D8PCL5 or Q5A7S4 or Q5AP58 or A0A1D8PSH1 or Q5AP58 or Q5A6K2 or A0A1D8PU21 or Q5AGW0 or A0A1D8PGN2 or Q59RG0 or A0A1D8PUA5 or Q59RG0 or A0A1D8PUA5 or Q59ST2 or Q5A7L9 or A0A1D8PS27. added after the Biolog update (PR #149); Gly-Glu_N Source
- 2',3'-cyclic GMP [extracellular space] ⇌ 2',3'-cyclic GMP [cytosol]. 23cGMP transport via diffusion (extracellular to periplasm), no gene assigned. MetaNetX MNXR94721. added after the Biolog update (PR #149); seed:rxn07927;2',3'-cyclic GMP_P Source
- H+ [extracellular space] + 2-phospho-D-glyceric acid [extracellular space] ⇌ 2-phospho-D-glyceric acid [cytosol] + H+ [cytosol]. D-Glycerate 2-phosphate transport in/out via proton symport, no gene assigned. MetaNetX MNXR94824. added after the Biolog update (PR #149); seed:rxn05474;2-phospho-D-glyceric acid_P Source
- H+ [extracellular space] + 3-phosphonato-D-glycerate(3-) [extracellular space] ⇌ 3-phosphonato-D-glycerate(3-) [cytosol] + H+ [cytosol]. 3-Phospho-D-glycerate transport in/out via proton symport, no gene assigned. MetaNetX MNXR94973. added after the Biolog update (PR #149); seed:rxn05479;3-phosphonato-D-glycerate(3-)_P Source
- D-glucose 1-phosphate [extracellular space] ⇌ D-glucose 1-phosphate [cytosol]. D-glucose 1-phosphate transport via diffusion, no gene assigned. MetaNetX MNXR99849. added after the Biolog update (PR #149); seed:rxn08545;D-glucose 1-phosphate_P Source
- carbamoyl phosphate [extracellular space] ⇌ carbamoyl phosphate [cytosol]. carbamoyl phosphate nuclear transport via diffusion, no gene assigned. MetaNetX MNXR96488. added after the Biolog update (PR #149); seed:rxn09823;carbamoyl phosphate_P Source
- H+ [extracellular space] + Met-Ala [extracellular space] ⇌ H+ [cytosol] + Met-Ala [cytosol]. Met-Ala transport via proton symport (extracellular to cytosol), encoded by Q59SR3 or Q5AEF9 or Q5AKV4 or Q5ANP1 or A0A1D8PGN2 or Q5A9E8 or A0A1D8PCW2 or A0A1D8PQL0 or Q59WF2 or A0A1D8PU21 or A0A1D8PN89 or A0A1D8PQL0 or A0A1D8PCL5 or Q5A7S4 or Q5AP58 or A0A1D8PSH1 or Q5AP58 or Q5A6K2 or A0A1D8PU21 or Q5AGW0 or A0A1D8PGN2 or Q59RG0 or A0A1D8PUA5 or Q59RG0 or A0A1D8PUA5 or Q59ST2 or Q5A7L9 or A0A1D8PS27. added after the Biolog update (PR #149); Met-Ala_N Source
- H+ [extracellular space] + 3-phospho-serine [extracellular space] ⇌ 3-phospho-serine [cytosol] + H+ [cytosol]. O-Phospho-L-serine transport in via proton symport, no gene assigned. MetaNetX MNXR103245. added after the Biolog update (PR #149); seed:rxn05640;3-phospho-serine_P Source
- H+ [extracellular space] + GMP [extracellular space] ⇌ GMP [cytosol] + H+ [cytosol]. GMP transport via proton symport, no gene assigned. MetaNetX MNXR100385. added after the Biolog update (PR #149); seed:rxn05471;GMP_P Source
- myo-inositol hexakisphosphate [extracellular space] ⇌ myo-inositol hexakisphosphate [cytosol]. myo-inositol phosphate transport via diffusion (extracellular to periplasm), no gene assigned. MetaNetX MNXR101585. added after the Biolog update (PR #149); seed:rxn08925;myo-inositol hexakisphosphate_P Source
- D-glucose 6-phosphate [extracellular space] ⇌ D-glucose 6-phosphate [cytosol]. D-glucose 6-phosphate transport, no gene assigned. MetaNetX MNXR99915. added after the Biolog update (PR #149); bigg:G6Ptex;D-glucose 6-phosphate_P Source | MetaNetX ID curated (PR #220)
- UMP [extracellular space] ⇌ UMP [cytosol]. UMP transport, no gene assigned. MetaNetX MNXR105127. added after the Biolog update (PR #149); rhea:27926;UMP_P Source
- H+ [extracellular space] + phosphoenolpyruvate [extracellular space] ⇌ H+ [cytosol] + phosphoenolpyruvate [cytosol]. Phosphoenolpyruvate transport in via proton symport, no gene assigned. MetaNetX MNXR102493. added after the Biolog update (PR #149); seed:rxn05630;phosphoenolpyruvate_P Source
- D-mannose 6-phosphate [extracellular space] ⇌ D-mannose 6-phosphate [cytosol]. Mannose 6-phosphate transport via diffusion (extracellular to periplasm), no gene assigned. MetaNetX MNXR101385. added after the Biolog update (PR #149); seed:rxn08880;D-mannose 6-phosphate_P Source
- H+ [extracellular space] + O-phosphoethanolamine [extracellular space] ⇌ H+ [cytosol] + O-phosphoethanolamine [cytosol]. O-Phosphoryl-Ethanolamine transport in via proton symport, encoded by A0A1D8PMY6 or A0A1D8PJN3. MetaNetX MNXR135002. added after the Biolog update (PR #149); seed:rxn05716;O-phosphoethanolamine_P Source
- H+ [extracellular space] + 6-phospho-D-gluconate [extracellular space] ⇌ 6-phospho-D-gluconate [cytosol] + H+ [cytosol]. 6-Phospho-D-gluconate transport in/out via proton symport, no gene assigned. MetaNetX MNXR95102. added after the Biolog update (PR #149); seed:rxn05482;6-phospho-D-gluconate_P Source
- H+ [extracellular space] + D-mannose 1-phosphate [extracellular space] ⇌ D-mannose 1-phosphate [cytosol] + H+ [cytosol]. MAN1P transport in/out via proton symport, no gene assigned. MetaNetX MNXR101377. added after the Biolog update (PR #149); seed:rxn05609;D-mannose 1-phosphate_P Source
- 2 H+ [extracellular space] + diphosphate [extracellular space] ⇌ diphosphate [cytosol] + 2 H+ [cytosol]. Pyrophosphate transport in via proton symport, no gene assigned. MetaNetX MNXR136667. added after the Biolog update (PR #149); seed:rxn11395;diphosphate_P Source
- choline phosphate [extracellular space] ⇌ choline phosphate [cytosol]. Choline phosphate intracellular transport, no gene assigned. MetaNetX MNXR96703. added after the Biolog update (PR #149); choline phosphate_P Source
- thiosulfate [extracellular space] ⇌ thiosulfate [cytosol]. thiosulfate transport, no gene assigned. MetaNetX MNXR104966. added after the Biolog update (PR #149); rhea:32807;thiosulfate_S Source
- H+ [extracellular space] + AMP [extracellular space] ⇌ AMP [cytosol] + H+ [cytosol]. AMP transport in/out via proton symport, no gene assigned. MetaNetX MNXR95831. added after the Biolog update (PR #149); seed:rxn05497;AMP_P Source
- 2',3'-cyclic AMP [extracellular space] ⇌ 2',3'-cyclic AMP [cytosol]. 23cAMP transport via diffusion (extracellular to periplasm), no gene assigned. MetaNetX MNXR94718. added after the Biolog update (PR #149); seed:rxn07925;2',3'-cyclic AMP_P Source
- H+ [extracellular space] + adenosine 2'-phosphate [extracellular space] ⇌ adenosine 2'-phosphate [cytosol] + H+ [cytosol]. Adenosine- 2'-Monophosphate transport in via proton symport, no gene assigned. MetaNetX MNXR135007. added after the Biolog update (PR #149); seed:rxn05721;CMP_P Source
- H+ [extracellular space] + CMP [extracellular space] ⇌ CMP [cytosol] + H+ [cytosol]. CMP transport in/out via proton symport, no gene assigned. MetaNetX MNXR96805. added after the Biolog update (PR #149); seed:rxn05525;CMP_P Source
- D-Glucosamine [extracellular space] ⇌ D-Glucosamine [cytosol]. D-glucosamine transport via diffusion (extracellular to periplasm), no gene assigned. MetaNetX MNXR100035. added after the Biolog update (PR #149); seed:rxn08593;D-Glucosamine_C Source
- 2-deoxy-D-ribose [extracellular space] ⇌ 2-deoxy-D-ribose [cytosol]. 2-deoxy-D-ribose transport, encoded by A0A1D8PG82 or A0A1D8PL74 or A0A1D8PTF7 or A0A1D8PTJ9 or Q5AD47 or Q5A7L9 or A0A1D8PQL0 or A0A1D8PGN2 or Q5A9E8 or A0A1D8PCW2 or Q59WF2 or Q5A7S4 or A0A1D8PU21 or A0A1D8PCL5 or Q5AGW0 or Q5AGW0 or A0A1D8PG81 or Q5AP58 or A0A1D8PSH1 or Q5AP58 or A0A1D8PSH1 or Q5AP58 or A0A1D8PSH1 or Q5AP58 or Q5A6K2 or Q5AP58 or Q5A6K2 or A0A1D8PGN2 or Q59RG0 or A0A1D8PUA5. added after the Biolog update (PR #149); 2-deoxy-D-ribose_C Source
- H+ [extracellular space] + L-citrulline [extracellular space] ⇌ H+ [cytosol] + L-citrulline [cytosol]. L-Citrulline transport in via proton symport, encoded by A0A1D8PMB1 or A0A1D8PN88 or A0A1D8PNP3 or Q59WB3 or Q5AG77 or A0A1D8PJU0 or Q59WG4 or Q5AL37 or A0A1D8PDP0 or Q59RL1 or A0A1D8PK89 or Q59RL1 or A0A1D8PU34 or Q59RL1 or A0A1D8PU37. MetaNetX MNXR96737. added after the Biolog update (PR #149); seed:rxn05674;L-citrulline_N Source
- glycerone [extracellular space] ⇌ glycerone [cytosol]. Dihydroxyacetone transport via facilitated diffusion, no gene assigned. MetaNetX MNXR97367. added after the Biolog update (PR #149); seed:rxn05532;glycerone_C Source
- H+ [extracellular space] + Ala-Leu [extracellular space] ⇌ H+ [cytosol] + Ala-Leu [cytosol]. Ala-Leu transport via proton symport (extracellular to cytosol), encoded by Q59SR3 or Q5AEF9 or Q5AKV4 or Q5ANP1 or A0A1D8PGN2 or Q5A9E8 or A0A1D8PCW2 or A0A1D8PQL0 or Q59WF2 or A0A1D8PU21 or A0A1D8PN89 or A0A1D8PQL0 or A0A1D8PCL5 or Q5A7S4 or Q5AP58 or A0A1D8PSH1 or Q5AP58 or Q5A6K2 or A0A1D8PU21 or Q5AGW0 or A0A1D8PGN2 or Q59RG0 or A0A1D8PUA5 or Q59RG0 or A0A1D8PUA5 or Q59ST2 or Q5A7L9 or A0A1D8PS27. added after the Biolog update (PR #149); Ala-Leu_N Source
- H+ [extracellular space] + Ala-Gly [extracellular space] ⇌ H+ [cytosol] + Ala-Gly [cytosol]. L-alanylglycine transport via proton antiport, encoded by Q59SR3 or Q5AEF9 or Q5AKV4 or Q5ANP1 or A0A1D8PGN2 or Q5A9E8 or A0A1D8PCW2 or A0A1D8PQL0 or Q59WF2 or A0A1D8PU21 or A0A1D8PN89 or A0A1D8PQL0 or A0A1D8PCL5 or Q5A7S4 or Q5AP58 or A0A1D8PSH1 or Q5AP58 or Q5A6K2 or A0A1D8PU21 or Q5AGW0 or A0A1D8PGN2 or Q59RG0 or A0A1D8PUA5 or Q59RG0 or A0A1D8PUA5 or Q59ST2 or Q5A7L9 or A0A1D8PS27. MetaNetX MNXR137133. added after the Biolog update (PR #149); seed:rxn12625;Ala-Gly_N Source
- N-acetyl-L-glutamate [extracellular space] ⇌ N-acetyl-L-glutamate [cytosol]. N-acetyl-L-glutamate transport, no gene assigned. added after the Biolog update (PR #149); N-acetyl-L-glutamate_N Source
- H+ [extracellular space] + lipoamide [extracellular space] ⇌ H+ [cytosol] + lipoamide [cytosol]. Lipoamide transport via proton symport, no gene assigned. MetaNetX MNXR137094. added after the Biolog update (PR #149); seed:rxn12577;lipoamide_S Source
- L-Methionine S-oxide [extracellular space] ⇌ L-Methionine S-oxide [cytosol]. L-methionine S-oxide transport via diffusion (extracellular), no gene assigned. MetaNetX MNXR101483. added after the Biolog update (PR #149); seed:rxn08915;L-Methionine S-oxide_S Source
- H+ [extracellular space] + cysteamine [extracellular space] ⇌ H+ [cytosol] + cysteamine [cytosol]. Cysteamine transport via proton antiport, no gene assigned. MetaNetX MNXR137130. added after the Biolog update (PR #149); seed:rxn12622;cysteamine S-phosphate_P Source
- H+ [extracellular space] + Ca(2+) [extracellular space] ⇌ H+ [cytosol] + Ca(2+) [cytosol]. Ca(2+) transport, encoded by A0A1D8PHV2 or A0A1D8PLB0 or A0A1D8PFT1. MetaNetX MNXR96437. added for BiomassUpdate (PR #174)
- chloride [extracellular space] ⇌ chloride [cytosol]. chloride transport, encoded by Q5A1C1. MetaNetX MNXR96797. added for BiomassUpdate (PR #174)
- H+ [extracellular space] + Cu2(+) [extracellular space] ⇌ H+ [cytosol] + Cu2(+) [cytosol]. Cu2(+) transport, encoded by A0A1D8PHV2 or A0A1D8PLB0 or A0A1D8PFT1. MetaNetX MNXR126350. added for BiomassUpdate (PR #174)
- H+ [extracellular space] + Zn(2+) [extracellular space] ⇌ H+ [cytosol] + Zn(2+) [cytosol]. Zn(2+) transport, encoded by unknown gene. MetaNetX MNXR105278. added for BiomassUpdate (PR #174)
- H+ [extracellular space] + Mg(2+) [extracellular space] ⇌ H+ [cytosol] + Mg(2+) [cytosol]. Mg(2+) transport, encoded by unknown gene. MetaNetX MNXR101553. added for BiomassUpdate (PR #174)
- ethyl hexanoate [cytosol] ⇌ ethyl hexanoate [extracellular space]. ethyl hexanoate transport, no gene assigned. added for FA ester pathways (PR #190)
- ethyl octanoate [cytosol] ⇌ ethyl octanoate [extracellular space]. ethyl octanoate transport, no gene assigned. added for FA ester pathways (PR #190)
- ethyl butanoate [cytosol] ⇌ ethyl butanoate [extracellular space]. ethyl butanoate transport, no gene assigned. added for FA ester pathways (PR #190)
- hexyl acetate [cytosol] → hexyl acetate [extracellular space]. hexyl acetate transport, no gene assigned. added for FA ester pathways (PR #190)
- ethyl decanoate [cytosol] → ethyl decanoate [extracellular space]. ethyl decanoate transport, no gene assigned. added for FA ester pathways (PR #190)
- propanal [cytosol] ⇌ propanal [extracellular space]. propanal transport, cytosol, no gene assigned. added for FA ester pathways (PR #190)
- propanol [cytosol] ⇌ propanol [extracellular space]. 1-propyl alcohol transport, cytosol, no gene assigned. added for FA ester pathways (PR #190)
- methional [cytosol] ⇌ methional [extracellular space]. methional transport, cytosol, no gene assigned. added for FA ester pathways (PR #190)
- methionol [cytosol] ⇌ methionol [extracellular space]. methionol transport, cytosol, no gene assigned. added for FA ester pathways (PR #190)
- (4-hydroxyphenyl)acetaldehyde [cytosol] ⇌ (4-hydroxyphenyl)acetaldehyde [extracellular space]. (4-hydroxyphenyl)acetaldehyde transport, cytosol, no gene assigned. added for FA ester pathways (PR #190)
- tyrosol [cytosol] ⇌ tyrosol [extracellular space]. tyrosol transport, cytosol, no gene assigned. added for FA ester pathways (PR #190)
- tyrosyl acetate [cytosol] → tyrosyl acetate [extracellular space]. tyrosyl acetate transport, no gene assigned. added for FA ester pathways (PR #190)
- methionyl acetate [cytosol] → methionyl acetate [extracellular space]. methionyl acetate transport, no gene assigned. added for FA ester pathways (PR #190)
- propyl acetate [cytosol] → propyl acetate [extracellular space]. propyl acetate transport, no gene assigned. added for FA ester pathways (PR #190)
- ethyl propionate [cytosol] → ethyl propionate [extracellular space]. ethyl propionate transport, encoded by unknown gene. added for FA ester pathways (PR #190)
- choline [extracellular space] + H+ [extracellular space] → choline [cytosol] + H+ [cytosol]. choline transport, encoded by A0A1D8PGA9 or A0A1D8PS37 or Q5ACZ5 or Q59RL1 or A0A1D8PCS6 or A0A1D8PU37 or A0A1D8PU34 or Q59RL1 or A0A1D8PU37. MetaNetX MNXR96692.
- choline [cytosol] ⇌ choline [extracellular space]. Protein PNS1 (pH nine-sensitive protein 1), encoded by Q5AB93. added after new annotation (PR #142)
- H+ [cytosol] + putrescine [extracellular space] ⇌ H+ [extracellular space] + putrescine [cytosol]. putrescine transport, encoded by A0A1D8PSL9 or A0A1D8PJQ4 or A0A1D8PRK9 or A0A1D8PSH1 or A0A1D8PQG0 or Q5AGW0 or Q59RG0 or G1UB37 or A0A1D8PGN2 or A0A1D8PCW2 or A0A1D8PQL0 or Q5A7S4 or A0A1D8PUA5. PMID 9920864. MetaNetX MNXR103341.
- putrescine [cytosol] → putrescine [extracellular space]. putrescine excretion, encoded by A0A1D8PH79. PMID 15668236. MetaNetX MNXR103339. Closed in the default model.
- H+ [cytosol] + spermidine [extracellular space] ⇌ H+ [extracellular space] + spermidine [cytosol]. spermidine transport, encoded by A0A1D8PSL9 or A0A1D8PMB1 or A0A1D8PN88 or A0A1D8PNP3 or Q59WB3 or Q5AG77 or A0A1D8PJU0 or Q59WG4 or Q5AL37 or A0A1D8PDP0 or Q59RL1 or A0A1D8PK89 or Q5AMG7 or Q5AIA8 or Q59RL1 or A0A1D8PU34 or A0A1D8PJQ4 or A0A1D8PRK9 or A0A1D8PSH1 or A0A1D8PQG0 or Q5AGW0 or Q59RG0 or G1UB37 or A0A1D8PU34 or A0A1D8PQM7 or A0A1D8PNR5 or Q59UP3 or Q5AKW0 or A0A1D8PJY8 or A0A1D8PFU4 or A0A1D8PDB5 or Q59RL1 or A0A1D8PU37 or A0A1D8PGN2 or A0A1D8PCW2 or A0A1D8PQL0 or Q5A7S4 or A0A1D8PUA5. PMID 17218313, 9920864. MetaNetX MNXR104497.
- spermidine [cytosol] → spermidine [extracellular space]. spermidine excretion, encoded by A0A1D8PH79. PMID 15668236. MetaNetX MNXR104495. Closed in the default model.